Photosynthesis in an organism or community that the file does not name
Subsystem of bg11-EX_photon_e:127.48-EX_fe2_e:6.61eminus05-EX_fe3_e:6.02eminus05-wt_24h_30Context_Model (extrevaro/e-merlin), a genome-scale metabolic model of an organism or community that the file does not name. It holds 9 reactions and 84 genes.
The model file names no subsystems; reactions are grouped by the subsystem or pathway that their identifiers have in BiGG, VMH, KEGG or MetaCyc, so a group may be only a fragment of its pathway.

- H+ + NADPH + 0.5 O2 => H2O + NADP+ in the cytosol. Mehler reaction (EC 1.6.3.2), encoded by SGL_RS11685 and SGL_RS14955.
- 4 H+ [cytosol] + 2 Ferrocytochrome c6 [thylakoid lumen] + 0.5 O2 [thylakoid lumen] => 2 H+ [thylakoid lumen] + 2 Ferricytochrome c6 [thylakoid lumen] + H2O [thylakoid lumen]. Cytochrome c oxidase, synechocystis (2 protons), encoded by (SGL_RS05540 and SGL_RS05545 and SGL_RS05550) or (SGL_RS05540 and SGL_RS05545 and SGL_RS09080) or (SGL_RS05540 and SGL_RS05550 and SGL_RS09075) or (SGL_RS05540 and SGL_RS09075 and SGL_RS09080) or (SGL_RS05545 and SGL_RS05550 and SGL_RS09865) or (SGL_RS05545 and SGL_RS09080 and SGL_RS09865) or (SGL_RS05550 and SGL_RS09075 and SGL_RS09865) or (SGL_RS09075 and SGL_RS09080 and SGL_RS09865).
- 2 H+ [cytosol] + Plastoquinone [thylakoid lumen] + 2 Reduced ferredoxin [cytosol] => Plastoquinol [thylakoid lumen] + 2 Oxidized ferredoxin [cytosol]. Cyclic Electron Flow, encoded by SGL_RS06050.
- H+ + NADP+ + 2 Reduced ferredoxin <=> NADPH + 2 Oxidized ferredoxin in the cytosol. Ferredoxin---NADP+ reductase (EC 1.18.1.2), encoded by (SGL_RS06260 and SGL_RS08960 and SGL_RS11630) or (SGL_RS08960 and SGL_RS10530 and SGL_RS11630) or (SGL_RS08960 and SGL_RS11630 and SGL_RS12135) or (SGL_RS08960 and SGL_RS11630 and SGL_RS13450).
- 2 Plastocyanin(Cu+) [thylakoid lumen] + 2 Oxidized ferredoxin [cytosol] + 2 Light [cytosol] => 2 Plastocyanin(Cu2+) [thylakoid lumen] + 2 Reduced ferredoxin [cytosol]. Photosystem I (plastocyanin), encoded by (SGL_RS02435 and SGL_RS02560 and SGL_RS02600 and SGL_RS03975 and SGL_RS04090 and SGL_RS06050 and SGL_RS06305 and SGL_RS06310 and SGL_RS09805 and SGL_RS09810 and SGL_RS09960 and SGL_RS11240 and SGL_RS12620 and SGL_RS12695 and SGL_RS17820 and SGL_RS17825) or (SGL_RS02435 and SGL_RS02560 and SGL_RS03975 and SGL_RS04090 and SGL_RS06050 and SGL_RS06305 and SGL_RS06310 and SGL_RS09805 and SGL_RS09810 and SGL_RS09960 and SGL_RS11240 and SGL_RS12620 and SGL_RS12695 and SGL_RS17240 and SGL_RS17820 and SGL_RS17825).
- 2 H+ [cytosol] + Plastoquinol [thylakoid lumen] + 2 Plastocyanin(Cu2+) [thylakoid lumen] => 4 H+ [thylakoid lumen] + Plastoquinone [thylakoid lumen] + 2 Plastocyanin(Cu+) [thylakoid lumen]. Cytochrome b6/f complex, encoded by SGL_RS03465 and SGL_RS04660 and SGL_RS05230 and SGL_RS05235 and SGL_RS05240 and SGL_RS05245 and SGL_RS05250 and SGL_RS05875 and SGL_RS07315 and SGL_RS07320 and SGL_RS07605 and SGL_RS08580 and SGL_RS08585 and SGL_RS08590 and SGL_RS10475 and SGL_RS10620 and SGL_RS12650 and SGL_RS13200 and SGL_RS13205 and SGL_RS13610 and SGL_RS16365 and SGL_RS17175 and SGL_RS17600 and SGL_RS18155.
- 4 H+ [cytosol] + 2 Plastocyanin(Cu+) [thylakoid lumen] + 0.5 O2 [thylakoid lumen] => 2 H+ [thylakoid lumen] + 2 Plastocyanin(Cu2+) [thylakoid lumen] + H2O [thylakoid lumen]. Cytochrome c oxidase, synechocystis (2 protons), encoded by (SGL_RS05540 and SGL_RS05545 and SGL_RS05550) or (SGL_RS05540 and SGL_RS05545 and SGL_RS09080) or (SGL_RS05540 and SGL_RS05550 and SGL_RS09075) or (SGL_RS05540 and SGL_RS09075 and SGL_RS09080) or (SGL_RS05545 and SGL_RS05550 and SGL_RS09865) or (SGL_RS05545 and SGL_RS09080 and SGL_RS09865) or (SGL_RS05550 and SGL_RS09075 and SGL_RS09865) or (SGL_RS09075 and SGL_RS09080 and SGL_RS09865).
- 2 H+ [cytosol] + Plastoquinone [thylakoid lumen] + H2O [thylakoid lumen] + 2 Light [cytosol] => 2 H+ [thylakoid lumen] + Plastoquinol [thylakoid lumen] + 0.5 O2 [thylakoid lumen]. Photosystem II, encoded by SGL_RS01910 and SGL_RS02070 and SGL_RS02635 and SGL_RS02645 and SGL_RS03265 and SGL_RS04440 and SGL_RS04525 and SGL_RS04530 and SGL_RS04535 and SGL_RS04540 and SGL_RS04545 and SGL_RS07325 and SGL_RS07800 and SGL_RS08090 and SGL_RS08200 and SGL_RS08205 and SGL_RS09330 and SGL_RS10440 and SGL_RS11645 and SGL_RS11735 and SGL_RS11935 and SGL_RS12880 and SGL_RS13125 and SGL_RS14050 and SGL_RS14825 and SGL_RS16825 and SGL_RS18130.
- Plastoquinol + 0.5 O2 => Plastoquinone + H2O in the thylakoid lumen. Cytochrome oxidase bd (plastocianine-8  2 protons) (lumen), encoded by SGL_RS05010 and SGL_RS05015.